One subsystem of Pseudomonas_putida_GB-1_SEED_model (yw595/SEED), a genome-scale metabolic model of Pseudomonas putida: 11 reactions and 15 genes.

- HMG-CoA <-> H2O + 3-Methylglutaconyl-CoA in the cytosol. (S)-3-Hydroxy-3-methylglutaryl-CoA hydro-lyase (EC 4.2.1.18), encoded by peg.3639.
- ATP + H2CO3 + Dimethylacryloyl-CoA <-> ADP + Phosphate + H+ + 3-Methylglutaconyl-CoA in the cytosol. 3-Methylcrotonoyl-CoA:carbon-dioxide ligase (ADP-forming) (EC 6.4.1.4), encoded by peg.3638 and peg.3640.
- 2-Oxoglutarate + L-Leucine <-> L-Glutamate + 4MOP in the cytosol. L-Leucine:2-oxoglutarate aminotransferase (EC 2.6.1.6), encoded by peg.2400.
- H2O + NAD + L-Leucine <-> NADH + NH3 + H+ + 4MOP in the cytosol. L-leucine:NAD+ oxidoreductase(deaminating) (EC 1.4.1.9), encoded by peg.4571.
- TPP + H+ + 4MOP -> CO2 + 3-Methyl-1-hydroxybutyl-TPP in the cytosol. rxn07432 (EC 1.2.4.4), encoded by peg.3936 and peg.3937.
- Lipoamide + 3-Methyl-1-hydroxybutyl-TPP <-> TPP + S-(3-Methylbutanoyl)-dihydrolipoamide-E in the cytosol. rxn07433 (EC 1.2.4.4), encoded by peg.3936 and peg.3937.
- Dihydrolipoamide + Isovaleryl-CoA <-> CoA + S-(3-Methylbutanoyl)-dihydrolipoamide-E in the cytosol. 3-methylbutanoyl-CoA:enzyme N6-(dihydrolipoyl)lysine (EC 2.3.1.168), encoded by peg.3938.
- FAD + Isovaleryl-CoA <-> FADH2 + Dimethylacryloyl-CoA in the cytosol. 3-Methylbutanoyl-CoA:(acceptor) 2,3-oxidoreductase (EC 1.3.99.3), encoded by peg.3637.
- HMG-CoA <-> Acetyl-CoA + Acetoacetate in the cytosol. (S)-3-Hydroxy-3-methylglutaryl-CoA acetoacetate-lyase (EC 4.1.3.4), encoded by peg.2367.
- Succinyl-CoA + Acetoacetate <-> Succinate + Acetoacetyl-CoA in the cytosol. Succinyl-CoA:3-oxo-acid CoA-transferase (EC 2.8.3.5), encoded by peg.2715 and peg.2716.
- ATP + CoA + H+ + Acetoacetate -> PPi + AMP + Acetoacetyl-CoA in the cytosol. Acetoacetate:CoA ligase (AMP-forming) (EC 6.2.1.16), encoded by (peg.2462) or (peg.2773) or (peg.3636).

Genes: peg.3639, peg.2715, peg.2716, peg.2400, peg.3637, peg.4571, peg.3638, peg.3640, peg.3936, peg.3937, peg.2367, peg.3938, peg.2462, peg.2773, peg.3636

Subsystem: Leucine Degradation and HMG-CoA Metabolism